Biotin metabolism in Helicobacter pylori GAM201Ai
Subsystem of AGORA2 Helicobacter pylori GAM201Ai, a genome-scale metabolic model of Helicobacter pylori GAM201Ai, version 2.01. It holds 8 reactions and 7 genes.
Reactions are grouped by the subsystem they have in other AGORA2 strains.

- L-alanine + H+ + Pimeloyl-CoA <=> 8-Amino-7-oxononanoate + CO2 + CoA in the cytoplasm. 8-amino-7-oxononanoate synthase (EC 2.3.1.47), no gene assigned. MetaNetX MNXR733.
- 8-Amino-7-oxononanoate + S-Adenosyl-L-methionine <=> S-Adenosyl-4-methylthio-2-oxobutanoate + 7,8-Diaminononanoate in the cytoplasm. adenosylmethionine-8-amino-7-oxononanoate transaminase (EC 2.6.1.62), encoded by 1159031.3.77.peg. MetaNetX MNXR700.
- ATP + CO2 + 7,8-Diaminononanoate => ADP + Dethiobiotin + 3 H+ + phosphate in the cytoplasm. dethiobiotin synthase (EC 6.3.3.3), encoded by 1159031.3.1165.peg. MetaNetX MNXR1455.
- S-Adenosyl-L-methionine + Dethiobiotin + Sulfur => Biotin + 5-Deoxyadenosine + H+ + L-methionine in the cytoplasm. Biotin synthase (EC 2.8.1.6), encoded by 1159031.3.371.peg. MetaNetX MNXR81823.
- d-biotin d-sulfoxide + H+ + NADH => Biotin + H2O + NAD+ in the cytoplasm. Biotin sulfoxide reductase (EC 1.-.-.-), encoded by HMPREF1403_RS08330. MetaNetX MNXR26767.
- d-biotin d-sulfoxide + H+ + NADPH => Biotin + H2O + NADP+ in the cytoplasm. Biotin sulfoxide reductase (EC 1.-.-.-), encoded by HMPREF1403_RS08330. MetaNetX MNXR26768.
- Holocarboxylase (biotin covalent bound to Lys residue of apoC) + ATP + Bicarbonate => ADP + Carboxybiotin-carboxyl-carrier protein + H+ + phosphate in the cytoplasm. biotin-carboxyl-carrier-protein:carbon-dioxide ligase (ADP-forming), encoded by HMPREF1403_RS03410 and unknown gene and HMPREF1403_RS03415 and unknown gene.
- S-Adenosyl-L-methionine + Malonyl-CoA => S-Adenosyl-L-homocysteine + Malonyl-CoA methyl ester in the cytoplasm. Malonyl-CoA methyltransferase BioC (EC 2.1.1.197), encoded by 1159031.3.802_2.peg.